Transport, periplasmatic in Escherichia coli KTE1 (part 6 of 6)
Subsystem of AGORA2 Escherichia coli KTE1, a genome-scale metabolic model of Escherichia coli KTE1, version 2.01. It holds 1153 reactions.

- Sb_Y (Intermediate Of M4) [extracellular space] <=> Sb_Y (Intermediate Of M4) [periplasm]. Sb_Y (Intermediate Of M4) diffusion extracellular to periplasm, no gene assigned.
- SCH 488128 [extracellular space] <=> SCH 488128 [periplasm]. SCH 488128 diffusion extracellular to periplasm, no gene assigned.
- H+ [periplasm] + SCH 488128 [periplasm] => H+ [cytosol] + SCH 488128 [cytosol]. Glucuronate transport in via proton symport SCH 488128, periplasmatic, no gene assigned.
- SCH 57871 Glucuronide [extracellular space] <=> SCH 57871 Glucuronide [periplasm]. SCH 57871 Glucuronide diffusion extracellular to periplasm, no gene assigned.
- H+ [periplasm] + SCH 57871 Glucuronide [periplasm] => H+ [cytosol] + SCH 57871 Glucuronide [cytosol]. Glucuronate transport in via proton symport SCH 57871 Glucuronide, periplasmatic, no gene assigned.
- SCH 57871 [cytosol] => SCH 57871 [periplasm]. beta-glucuronidase reaction product export SCH 57871, periplasmatic, no gene assigned.
- SCH 57871 [extracellular space] <=> SCH 57871 [periplasm]. SCH 57871 diffusion extracellular to periplasm, no gene assigned.
- selenite [extracellular space] <=> selenite [periplasm]. selenite diffusion extracellular to periplasm, no gene assigned.
- selenate [extracellular space] <=> selenate [periplasm]. selenate diffusion extracellular to periplasm, no gene assigned.
- D-serine [extracellular space] <=> D-serine [periplasm]. D-serine diffusion extracellular to periplasm, no gene assigned.
- H+ [periplasm] + D-serine [periplasm] <=> H+ [cytosol] + D-serine [cytosol]. d_Serine transport via proton symport, periplasmatic, no gene assigned.
- L-serine [extracellular space] <=> L-serine [periplasm]. L-serine diffusion extracellular to periplasm, no gene assigned.
- H+ [periplasm] + L-serine [periplasm] => H+ [cytosol] + L-serine [cytosol]. Major Facilitator (Mfs) Tcdb:2.A.18.8.1, periplasmatic, no gene assigned.
- L-serine [periplasm] <=> L-serine [cytosol]. Major Facilitator (Mfs) Tcdb:2.A.1.44.1, periplasmatic, no gene assigned.
- Nw 1689 Acyl Glucuronide [extracellular space] <=> Nw 1689 Acyl Glucuronide [periplasm]. Nw 1689 Acyl Glucuronide diffusion extracellular to periplasm, no gene assigned.
- H+ [periplasm] + Nw 1689 Acyl Glucuronide [periplasm] => H+ [cytosol] + Nw 1689 Acyl Glucuronide [cytosol]. Glucuronate transport in via proton symport Nw 1689 Acyl Glucuronide, periplasmatic, no gene assigned.
- Nw 1689 (N-Dealkylated Safinamide) [cytosol] => Nw 1689 (N-Dealkylated Safinamide) [periplasm]. beta-glucuronidase reaction product export Nw 1689 (N-Dealkylated Safinamide), periplasmatic, no gene assigned.
- Nw 1689 (N-Dealkylated Safinamide) [extracellular space] <=> Nw 1689 (N-Dealkylated Safinamide) [periplasm]. Nw 1689 (N-Dealkylated Safinamide) diffusion extracellular to periplasm, no gene assigned.
- Sulfathiazole Glucuronide [extracellular space] <=> Sulfathiazole Glucuronide [periplasm]. Sulfathiazole Glucuronide diffusion extracellular to periplasm, no gene assigned.
- H+ [periplasm] + Sulfathiazole Glucuronide [periplasm] => H+ [cytosol] + Sulfathiazole Glucuronide [cytosol]. Glucuronate transport in via proton symport Sulfathiazole Glucuronide, periplasmatic, no gene assigned.
- Sulfathiazole [cytosol] => Sulfathiazole [periplasm]. beta-glucuronidase reaction product export Sulfathiazole, periplasmatic, no gene assigned.
- Sulfathiazole [extracellular space] <=> Sulfathiazole [periplasm]. Sulfathiazole diffusion extracellular to periplasm, no gene assigned.
- Siroheme [extracellular space] <=> Siroheme [periplasm]. Siroheme diffusion extracellular to periplasm, no gene assigned.
- ATP [cytosol] + H2O [cytosol] + Siroheme [periplasm] => ADP [cytosol] + H+ [cytosol] + phosphate [cytosol] + Siroheme [cytosol]. Siroheme transport via ABC system, periplasmatic, no gene assigned.
- simvastatin-acyl-glucuronide [extracellular space] <=> simvastatin-acyl-glucuronide [periplasm]. simvastatin-acyl-glucuronide diffusion extracellular to periplasm, no gene assigned.
- H+ [periplasm] + simvastatin-acyl-glucuronide [periplasm] => H+ [cytosol] + simvastatin-acyl-glucuronide [cytosol]. Glucuronate transport in via proton symport simvastatin-acyl-glucuronide, periplasmatic, no gene assigned.
- 2-Sulfamoylacetylphenol Glucuronide [extracellular space] <=> 2-Sulfamoylacetylphenol Glucuronide [periplasm]. 2-Sulfamoylacetylphenol Glucuronide diffusion extracellular to periplasm, no gene assigned.
- H+ [periplasm] + 2-Sulfamoylacetylphenol Glucuronide [periplasm] => H+ [cytosol] + 2-Sulfamoylacetylphenol Glucuronide [cytosol]. Glucuronate transport in via proton symport 2-Sulfamoylacetylphenol Glucuronide, periplasmatic, no gene assigned.
- 2-Sulfamoylacetylphenol [cytosol] => 2-Sulfamoylacetylphenol [periplasm]. beta-glucuronidase reaction product export 2-Sulfamoylacetylphenol, periplasmatic, no gene assigned.
- 2-Sulfamoylacetylphenol [extracellular space] <=> 2-Sulfamoylacetylphenol [periplasm]. 2-Sulfamoylacetylphenol diffusion extracellular to periplasm, no gene assigned.
- simvastatin dihydroxy acid form [cytosol] => simvastatin dihydroxy acid form [periplasm]. beta-glucuronidase reaction product export simvastatin dihydroxy acid form, periplasmatic, no gene assigned.
- simvastatin dihydroxy acid form [extracellular space] <=> simvastatin dihydroxy acid form [periplasm]. simvastatin dihydroxy acid form diffusion extracellular to periplasm, no gene assigned.
- SN38 glucuronide [extracellular space] <=> SN38 glucuronide [periplasm]. SN38 glucuronide diffusion extracellular to periplasm, no gene assigned.
- H+ [periplasm] + SN38 glucuronide [periplasm] => H+ [cytosol] + SN38 glucuronide [cytosol]. Glucuronate transport in via proton symport SN38 glucuronide, periplasmatic, no gene assigned.
- SN-38 [cytosol] => SN-38 [periplasm]. beta-glucuronidase reaction product export SN-38 (active metabolite of irinotecan), periplasmatic, no gene assigned.
- SN-38 [extracellular space] <=> SN-38 [periplasm]. SN-38 diffusion extracellular to periplasm, no gene assigned.
- sulfate [extracellular space] <=> sulfate [periplasm]. sulfate diffusion extracellular to periplasm, no gene assigned.
- H+ [periplasm] + sulfate [periplasm] <=> H+ [cytosol] + sulfate [cytosol]. sulfate transport in via proton symport, periplasmatic, no gene assigned.
- ATP [cytosol] + H2O [cytosol] + sulfate [periplasm] => ADP [cytosol] + H+ [cytosol] + phosphate [cytosol] + sulfate [cytosol]. sulfate transport via ABC system, periplasmatic (EC 3.6.3.25), no gene assigned.
- Spermidine [extracellular space] <=> Spermidine [periplasm]. Spermidine diffusion extracellular to periplasm, no gene assigned.
- ATP [cytosol] + H2O [cytosol] + Spermidine [periplasm] => ADP [cytosol] + H+ [cytosol] + phosphate [cytosol] + Spermidine [cytosol]. spermidine transport via ABC system, periplasmatic (EC 3.6.3.31), no gene assigned.
- Sulfinpyrazone Glucuronide [extracellular space] <=> Sulfinpyrazone Glucuronide [periplasm]. Sulfinpyrazone Glucuronide diffusion extracellular to periplasm, no gene assigned.
- H+ [periplasm] + Sulfinpyrazone Glucuronide [periplasm] => H+ [cytosol] + Sulfinpyrazone Glucuronide [cytosol]. Glucuronate transport in via proton symport Sulfinpyrazone Glucuronide, periplasmatic, no gene assigned.
- Sulfinpyrazone Sulfone Glucuronide [extracellular space] <=> Sulfinpyrazone Sulfone Glucuronide [periplasm]. Sulfinpyrazone Sulfone Glucuronide diffusion extracellular to periplasm, no gene assigned.
- H+ [periplasm] + Sulfinpyrazone Sulfone Glucuronide [periplasm] => H+ [cytosol] + Sulfinpyrazone Sulfone Glucuronide [cytosol]. Glucuronate transport in via proton symport Sulfinpyrazone Sulfone Glucuronide, periplasmatic, no gene assigned.
- Sulfinpyrazone Sulfone [cytosol] => Sulfinpyrazone Sulfone [periplasm]. beta-glucuronidase reaction product export Sulfinpyrazone Sulfone, periplasmatic, no gene assigned.
- Sulfinpyrazone Sulfone [extracellular space] <=> Sulfinpyrazone Sulfone [periplasm]. Sulfinpyrazone Sulfone diffusion extracellular to periplasm, no gene assigned.
- Sulfinpyrazone [cytosol] => Sulfinpyrazone [periplasm]. beta-glucuronidase reaction product export Sulfinpyrazone, periplasmatic, no gene assigned.
- Sulfinpyrazone [extracellular space] <=> Sulfinpyrazone [periplasm]. Sulfinpyrazone diffusion extracellular to periplasm, no gene assigned.
- Sitagliptin M3 (Ether Glucuronide Conjugate Of A Hydroxylated Derivative) [extracellular space] <=> Sitagliptin M3 (Ether Glucuronide Conjugate Of A Hydroxylated Derivative) [periplasm]. Sitagliptin M3 (Ether Glucuronide Conjugate Of A Hydroxylated Derivative) diffusion extracellular to periplasm, no gene assigned.
- H+ [periplasm] + Sitagliptin M3 (Ether Glucuronide Conjugate Of A Hydroxylated Derivative) [periplasm] => H+ [cytosol] + Sitagliptin M3 (Ether Glucuronide Conjugate Of A Hydroxylated Derivative) [cytosol]. Glucuronate transport in via proton symport Sitagliptin M3 (Ether Glucuronide Conjugate Of A Hydroxylated Derivative), periplasm... <Preview truncated at 128 characters>, no gene assigned.
- Sitagliptin M4 (N-Carbomyl Glucuronide Conjugate) [extracellular space] <=> Sitagliptin M4 (N-Carbomyl Glucuronide Conjugate) [periplasm]. Sitagliptin M4 (N-Carbomyl Glucuronide Conjugate) diffusion extracellular to periplasm, no gene assigned.
- H+ [periplasm] + Sitagliptin M4 (N-Carbomyl Glucuronide Conjugate) [periplasm] => H+ [cytosol] + Sitagliptin M4 (N-Carbomyl Glucuronide Conjugate) [cytosol]. Glucuronate transport in via proton symport Sitagliptin M4 (N-Carbomyl Glucuronide Conjugate), periplasmatic, no gene assigned.
- Sitagliptin [cytosol] => Sitagliptin [periplasm]. beta-glucuronidase reaction product export Sitagliptin, periplasmatic, no gene assigned.
- Sitagliptin [extracellular space] <=> Sitagliptin [periplasm]. Sitagliptin diffusion extracellular to periplasm, no gene assigned.
- Sucrose [extracellular space] <=> Sucrose [periplasm]. Sucrose diffusion extracellular to periplasm, no gene assigned.
- Phosphoenolpyruvate [cytosol] + Sucrose [periplasm] => Pyruvate [cytosol] + Sucrose 6-phosphate [cytosol]. sucrose transport via PEP:Pyr PTS, periplasmatic, no gene assigned.
- sulfoacetate [extracellular space] <=> sulfoacetate [periplasm]. sulfoacetate diffusion extracellular to periplasm, no gene assigned.
- ATP [cytosol] + H2O [cytosol] + sulfoacetate [periplasm] => ADP [cytosol] + H+ [cytosol] + phosphate [cytosol] + sulfoacetate [cytosol]. sulfoacetate transport via ABC system, periplasmatic, no gene assigned.
- S-4-Hydroxywarfarin Glucuronate [extracellular space] <=> S-4-Hydroxywarfarin Glucuronate [periplasm]. S-4-Hydroxywarfarin Glucuronate diffusion extracellular to periplasm, no gene assigned.
- S-4-Hydroxywarfarin Glucuronate [periplasm] + H+ [periplasm] => S-4-Hydroxywarfarin Glucuronate [cytosol] + H+ [cytosol]. Glucuronate transport in via proton symport S-4-Hydroxywarfarin Glucuronate, periplasmatic, no gene assigned.
- S-4-Hydroxywarfarin [cytosol] => S-4-Hydroxywarfarin [periplasm]. beta-glucuronidase reaction product export S-4-Hydroxywarfarin, periplasmatic, no gene assigned.
- S-4-Hydroxywarfarin [extracellular space] <=> S-4-Hydroxywarfarin [periplasm]. S-4-Hydroxywarfarin diffusion extracellular to periplasm, no gene assigned.
- S-6-Hydroxywarfarin Glucuronate [extracellular space] <=> S-6-Hydroxywarfarin Glucuronate [periplasm]. S-6-Hydroxywarfarin Glucuronate diffusion extracellular to periplasm, no gene assigned.
- S-6-Hydroxywarfarin Glucuronate [periplasm] + H+ [periplasm] => S-6-Hydroxywarfarin Glucuronate [cytosol] + H+ [cytosol]. Glucuronate transport in via proton symport S-6-Hydroxywarfarin Glucuronate, periplasmatic, no gene assigned.
- S-6-Hydroxywarfarin [cytosol] => S-6-Hydroxywarfarin [periplasm]. beta-glucuronidase reaction product export S-6-Hydroxywarfarin, periplasmatic, no gene assigned.
- S-6-Hydroxywarfarin [extracellular space] <=> S-6-Hydroxywarfarin [periplasm]. S-6-Hydroxywarfarin diffusion extracellular to periplasm, no gene assigned.
- D-Tagaturonate [extracellular space] <=> D-Tagaturonate [periplasm]. D-Tagaturonate diffusion extracellular to periplasm, no gene assigned.
- ATP [cytosol] + H2O [cytosol] + D-Tagaturonate [periplasm] => ADP [cytosol] + H+ [cytosol] + phosphate [cytosol] + D-Tagaturonate [cytosol]. D-Tagaturonate transport via ABC system, periplasmatic, no gene assigned.
- N-(2-Methyl-3-Chlorophenyl)-Anthranilic Acid [extracellular space] <=> N-(2-Methyl-3-Chlorophenyl)-Anthranilic Acid [periplasm]. N-(2-Methyl-3-Chlorophenyl)-Anthranilic Acid diffusion extracellular to periplasm, no gene assigned.
- H+ [periplasm] + N-(2-Methyl-3-Chlorophenyl)-Anthranilic Acid [periplasm] => H+ [cytosol] + N-(2-Methyl-3-Chlorophenyl)-Anthranilic Acid [cytosol]. Glucuronate transport in via proton symport N-(2-Methyl-3-Chlorophenyl)-Anthranilic Acid, periplasmatic, no gene assigned.
- Taurine [extracellular space] <=> Taurine [periplasm]. Taurine diffusion extracellular to periplasm, no gene assigned.
- ATP [cytosol] + H2O [cytosol] + Taurine [periplasm] => ADP [cytosol] + H+ [cytosol] + phosphate [cytosol] + Taurine [cytosol]. taurine transport via ABC system, periplasmatic (EC 3.6.3.36), no gene assigned.
- taurocholate [extracellular space] <=> taurocholate [periplasm]. Taurocholate diffusion extracellular to periplasm, no gene assigned.
- taurochenodeoxycholate [extracellular space] <=> taurochenodeoxycholate [periplasm]. taurochenodeoxycholate diffusion extracellular to periplasm, no gene assigned.
- Taurodeoxycholic acid [extracellular space] <=> Taurodeoxycholic acid [periplasm]. Taurodeoxycholic acid diffusion extracellular to periplasm, no gene assigned.
- Troglitazone Glucuronide [extracellular space] <=> Troglitazone Glucuronide [periplasm]. Troglitazone Glucuronide diffusion extracellular to periplasm, no gene assigned.
- H+ [periplasm] + Troglitazone Glucuronide [periplasm] => H+ [cytosol] + Troglitazone Glucuronide [cytosol]. Glucuronate transport in via proton symport Troglitazone Glucuronide, periplasmatic, no gene assigned.
- Troglitazone [cytosol] => Troglitazone [periplasm]. beta-glucuronidase reaction product export Troglitazone, periplasmatic, no gene assigned.
- Troglitazone [extracellular space] <=> Troglitazone [periplasm]. Troglitazone diffusion extracellular to periplasm, no gene assigned.
- 5,6,7,8-Tetrahydrofolate [cytosol] => 5,6,7,8-Tetrahydrofolate [periplasm]. Tetrahydrofolate secretion, periplasmatic, no gene assigned.
- 5,6,7,8-Tetrahydrofolate [extracellular space] <=> 5,6,7,8-Tetrahydrofolate [periplasm]. 5,6,7,8-Tetrahydrofolate diffusion extracellular to periplasm, no gene assigned.
- Thiamin [extracellular space] <=> Thiamin [periplasm]. Thiamin diffusion extracellular to periplasm, no gene assigned.
- ATP [cytosol] + H2O [cytosol] + Thiamin [periplasm] => ADP [cytosol] + H+ [cytosol] + phosphate [cytosol] + Thiamin [cytosol]. thiamine transport via ABC system, periplasmatic, no gene assigned.
- Thiamin [cytosol] => Thiamin [periplasm]. Thiamine export via diffusion, periplasmatic, no gene assigned.
- L-threonine [extracellular space] <=> L-threonine [periplasm]. L-threonine diffusion extracellular to periplasm, no gene assigned.
- H+ [periplasm] + L-threonine [periplasm] <=> H+ [cytosol] + L-threonine [cytosol]. L-threonine reversible transport via proton symport, periplasmatic, no gene assigned.
- thiomethyl-sulphoxide-conjugate-acetaminophen [cytosol] => thiomethyl-sulphoxide-conjugate-acetaminophen [periplasm]. beta-glucuronidase reaction product export thiomethyl-sulphoxide-conjugate-acetaminophen, periplasmatic, no gene assigned.
- thiomethyl-sulphoxide-conjugate-acetaminophen [extracellular space] <=> thiomethyl-sulphoxide-conjugate-acetaminophen [periplasm]. thiomethyl-sulphoxide-conjugate-acetaminophen diffusion extracellular to periplasm, no gene assigned.
- Thymidine [extracellular space] <=> Thymidine [periplasm]. Thymidine diffusion extracellular to periplasm, no gene assigned.
- H+ [periplasm] + Thymidine [periplasm] <=> H+ [cytosol] + Thymidine [cytosol]. Thymidine Transport in via Proton Symport Reversible, periplasmatic, no gene assigned.
- Sodium [periplasm] + Thymidine [periplasm] => Sodium [cytosol] + Thymidine [cytosol]. Thymidine Transport in via Sodium Symport, periplasmatic, no gene assigned.
- Tolfenamic Acid 1A [cytosol] => Tolfenamic Acid 1A [periplasm]. beta-glucuronidase reaction product export Tolfenamic Acid 1A, periplasmatic, no gene assigned.
- Tolfenamic Acid 1A [extracellular space] <=> Tolfenamic Acid 1A [periplasm]. Tolfenamic Acid 1A diffusion extracellular to periplasm, no gene assigned.
- Tolfenamic Acid 1B [cytosol] => Tolfenamic Acid 1B [periplasm]. beta-glucuronidase reaction product export Tolfenamic Acid 1B, periplasmatic, no gene assigned.
- Tolfenamic Acid 1B [extracellular space] <=> Tolfenamic Acid 1B [periplasm]. Tolfenamic Acid 1B diffusion extracellular to periplasm, no gene assigned.
- Tolfenamic Acid 1X [cytosol] => Tolfenamic Acid 1X [periplasm]. beta-glucuronidase reaction product export Tolfenamic Acid 1X, periplasmatic, no gene assigned.
- Tolfenamic Acid 1X [extracellular space] <=> Tolfenamic Acid 1X [periplasm]. Tolfenamic Acid 1X diffusion extracellular to periplasm, no gene assigned.
- Tolfenamic Acid 2A [cytosol] => Tolfenamic Acid 2A [periplasm]. beta-glucuronidase reaction product export Tolfenamic Acid 2A, periplasmatic, no gene assigned.
- Tolfenamic Acid 2A [extracellular space] <=> Tolfenamic Acid 2A [periplasm]. Tolfenamic Acid 2A diffusion extracellular to periplasm, no gene assigned.
- Tolfenamic Acid 2 [cytosol] => Tolfenamic Acid 2 [periplasm]. beta-glucuronidase reaction product export Tolfenamic Acid 2, periplasmatic, no gene assigned.
- Tolfenamic Acid 2 [extracellular space] <=> Tolfenamic Acid 2 [periplasm]. Tolfenamic Acid 2 diffusion extracellular to periplasm, no gene assigned.
- Tolfenamic Acid 3 [cytosol] => Tolfenamic Acid 3 [periplasm]. beta-glucuronidase reaction product export Tolfenamic Acid 3, periplasmatic, no gene assigned.
- Tolfenamic Acid 3 [extracellular space] <=> Tolfenamic Acid 3 [periplasm]. Tolfenamic Acid 3 diffusion extracellular to periplasm, no gene assigned.
- Tolfenamic Acid 4 [cytosol] => Tolfenamic Acid 4 [periplasm]. beta-glucuronidase reaction product export Tolfenamic Acid 4, periplasmatic, no gene assigned.
- Tolfenamic Acid 4 [extracellular space] <=> Tolfenamic Acid 4 [periplasm]. Tolfenamic Acid 4 diffusion extracellular to periplasm, no gene assigned.
- N-(2-Hydroxymethyl-3-Chlorophenyl)-Anthranilic Acid [extracellular space] <=> N-(2-Hydroxymethyl-3-Chlorophenyl)-Anthranilic Acid [periplasm]. N-(2-Hydroxymethyl-3-Chlorophenyl)-Anthranilic Acid  diffusion extracellular to periplasm, no gene assigned.
- H+ [periplasm] + N-(2-Hydroxymethyl-3-Chlorophenyl)-Anthranilic Acid [periplasm] => H+ [cytosol] + N-(2-Hydroxymethyl-3-Chlorophenyl)-Anthranilic Acid [cytosol]. Glucuronate transport in via proton symport N-(2-Hydroxymethyl-3-Chlorophenyl)-Anthranilic Acid, periplasmatic, no gene assigned.
- N-(2-Hydroxymethyl-3-Chloro-4-Hydroxyphenyl)-Anthranilic Acid [extracellular space] <=> N-(2-Hydroxymethyl-3-Chloro-4-Hydroxyphenyl)-Anthranilic Acid [periplasm]. N-(2-Hydroxymethyl-3-Chloro-4-Hydroxyphenyl)-Anthranilic Acid  diffusion extracellular to periplasm, no gene assigned.
- H+ [periplasm] + N-(2-Hydroxymethyl-3-Chloro-4-Hydroxyphenyl)-Anthranilic Acid [periplasm] => H+ [cytosol] + N-(2-Hydroxymethyl-3-Chloro-4-Hydroxyphenyl)-Anthranilic Acid [cytosol]. Glucuronate transport in via proton symport N-(2-Hydroxymethyl-3-Chloro-4-Hydroxyphenyl)-Anthranilic Acid, periplasmatic, no gene assigned.
- N-(2-Formyl-3-Chlorophenyl) Anthranilic Acid [extracellular space] <=> N-(2-Formyl-3-Chlorophenyl) Anthranilic Acid [periplasm]. N-(2-Formyl-3-Chlorophenyl) Anthranilic Acid  diffusion extracellular to periplasm, no gene assigned.
- H+ [periplasm] + N-(2-Formyl-3-Chlorophenyl) Anthranilic Acid [periplasm] => H+ [cytosol] + N-(2-Formyl-3-Chlorophenyl) Anthranilic Acid [cytosol]. Glucuronate transport in via proton symport N-(2-Formyl-3-Chlorophenyl) Anthranilic Acid, periplasmatic, no gene assigned.
- Tolfenamic Acid M4A [extracellular space] <=> Tolfenamic Acid M4A [periplasm]. Tolfenamic Acid M4A diffusion extracellular to periplasm, no gene assigned.
- H+ [periplasm] + Tolfenamic Acid M4A [periplasm] => H+ [cytosol] + Tolfenamic Acid M4A [cytosol]. Glucuronate transport in via proton symport Tolfenamic Acid M4A, periplasmatic, no gene assigned.
- N-(2-Methyl-3- Chloro-4-Hydroxyphenyl)-Anthranilic Acid [extracellular space] <=> N-(2-Methyl-3- Chloro-4-Hydroxyphenyl)-Anthranilic Acid [periplasm]. N-(2-Methyl-3- Chloro-4-Hydroxyphenyl)-Anthranilic Acid  diffusion extracellular to periplasm, no gene assigned.
- H+ [periplasm] + N-(2-Methyl-3- Chloro-4-Hydroxyphenyl)-Anthranilic Acid [periplasm] => H+ [cytosol] + N-(2-Methyl-3- Chloro-4-Hydroxyphenyl)-Anthranilic Acid [cytosol]. Glucuronate transport in via proton symport N-(2-Methyl-3- Chloro-4-Hydroxyphenyl)-Anthranilic Acid, periplasmatic, no gene assigned.
- Tolfenamic Acid M5A [extracellular space] <=> Tolfenamic Acid M5A [periplasm]. Tolfenamic Acid M5A diffusion extracellular to periplasm, no gene assigned.
- H+ [periplasm] + Tolfenamic Acid M5A [periplasm] => H+ [cytosol] + Tolfenamic Acid M5A [cytosol]. Glucuronate transport in via proton symport Tolfenamic Acid M5A, periplasmatic, no gene assigned.
- Tolfenamic Acid M5B [extracellular space] <=> Tolfenamic Acid M5B [periplasm]. Tolfenamic Acid M5B diffusion extracellular to periplasm, no gene assigned.
- H+ [periplasm] + Tolfenamic Acid M5B [periplasm] => H+ [cytosol] + Tolfenamic Acid M5B [cytosol]. Glucuronate transport in via proton symport Tolfenamic Acid M5B, periplasmatic, no gene assigned.
- N-(2-Methyl-3-Chloro-5-Hydroxyphenyl)-Anthranilic Acid [extracellular space] <=> N-(2-Methyl-3-Chloro-5-Hydroxyphenyl)-Anthranilic Acid [periplasm]. N-(2-Methyl-3-Chloro-5-Hydroxyphenyl)-Anthranilic Acid  diffusion extracellular to periplasm, no gene assigned.
- H+ [periplasm] + N-(2-Methyl-3-Chloro-5-Hydroxyphenyl)-Anthranilic Acid [periplasm] => H+ [cytosol] + N-(2-Methyl-3-Chloro-5-Hydroxyphenyl)-Anthranilic Acid [cytosol]. Glucuronate transport in via proton symport N-(2-Methyl-3-Chloro-5-Hydroxyphenyl)-Anthranilic Acid, periplasmatic, no gene assigned.
- N-(2-Methyl-3-Chloro-5-Hydroxyphenyl)-Anthranilic Acid [cytosol] => N-(2-Methyl-3-Chloro-5-Hydroxyphenyl)-Anthranilic Acid [periplasm]. beta-glucuronidase reaction product export N-(2-Methyl-3-Chloro-5-Hydroxyphenyl)-Anthranilic Acid, periplasmatic, no gene assigned.
- N-(2-Carboxy-3-Chlorophenyl)-Anthranilic Acid [extracellular space] <=> N-(2-Carboxy-3-Chlorophenyl)-Anthranilic Acid [periplasm]. N-(2-Carboxy-3-Chlorophenyl)-Anthranilic Acid  diffusion extracellular to periplasm, no gene assigned.
- H+ [periplasm] + N-(2-Carboxy-3-Chlorophenyl)-Anthranilic Acid [periplasm] => H+ [cytosol] + N-(2-Carboxy-3-Chlorophenyl)-Anthranilic Acid [cytosol]. Glucuronate transport in via proton symport N-(2-Carboxy-3-Chlorophenyl)-Anthranilic Acid, periplasmatic, no gene assigned.
- N-(2-Methyl-3-Chloro-4-Metoxyphenyl)-Anthranilic Acid [extracellular space] <=> N-(2-Methyl-3-Chloro-4-Metoxyphenyl)-Anthranilic Acid [periplasm]. N-(2-Methyl-3-Chloro-4-Metoxyphenyl)-Anthranilic Acid  diffusion extracellular to periplasm, no gene assigned.
- H+ [periplasm] + N-(2-Methyl-3-Chloro-4-Metoxyphenyl)-Anthranilic Acid [periplasm] => H+ [cytosol] + N-(2-Methyl-3-Chloro-4-Metoxyphenyl)-Anthranilic Acid [cytosol]. Glucuronate transport in via proton symport N-(2-Methyl-3-Chloro-4-Metoxyphenyl)-Anthranilic Acid, periplasmatic, no gene assigned.
- Tolfenamic Acid [cytosol] => Tolfenamic Acid [periplasm]. beta-glucuronidase reaction product export Tolfenamic Acid, periplasmatic, no gene assigned.
- Tolfenamic Acid [extracellular space] <=> Tolfenamic Acid [periplasm]. Tolfenamic Acid diffusion extracellular to periplasm, no gene assigned.
- Telmisartan Glucuronide [extracellular space] <=> Telmisartan Glucuronide [periplasm]. Telmisartan Glucuronide diffusion extracellular to periplasm, no gene assigned.
- H+ [periplasm] + Telmisartan Glucuronide [periplasm] => H+ [cytosol] + Telmisartan Glucuronide [cytosol]. Glucuronate transport in via proton symport Telmisartan Glucuronide, periplasmatic, no gene assigned.
- Telmisartan [cytosol] => Telmisartan [periplasm]. beta-glucuronidase reaction product export Telmisartan, periplasmatic, no gene assigned.
- Telmisartan [extracellular space] <=> Telmisartan [periplasm]. Telmisartan diffusion extracellular to periplasm, no gene assigned.
- thiomethyl-conjugate-acetaminophen [cytosol] => thiomethyl-conjugate-acetaminophen [periplasm]. beta-glucuronidase reaction product export thiomethyl-conjugate-acetaminophen, periplasmatic, no gene assigned.
- thiomethyl-conjugate-acetaminophen [extracellular space] <=> thiomethyl-conjugate-acetaminophen [periplasm]. thiomethyl-conjugate-acetaminophen diffusion extracellular to periplasm, no gene assigned.
- Trimethylamine N-oxide [extracellular space] <=> Trimethylamine N-oxide [periplasm]. Trimethylamine N-oxide diffusion extracellular to periplasm, no gene assigned.
- trimethylamine [extracellular space] <=> trimethylamine [periplasm]. trimethylamine diffusion extracellular to periplasm, no gene assigned.
- Tolcapone N-Acetyl Amino Glucuronide [extracellular space] <=> Tolcapone N-Acetyl Amino Glucuronide [periplasm]. Tolcapone N-Acetyl Amino Glucuronide diffusion extracellular to periplasm, no gene assigned.
- H+ [periplasm] + Tolcapone N-Acetyl Amino Glucuronide [periplasm] => H+ [cytosol] + Tolcapone N-Acetyl Amino Glucuronide [cytosol]. Glucuronate transport in via proton symport Tolcapone N-Acetyl Amino Glucuronide, periplasmatic, no gene assigned.
- Tolcapone N-Acetyl Amino Metabolite [cytosol] => Tolcapone N-Acetyl Amino Metabolite [periplasm]. beta-glucuronidase reaction product export Tolcapone N-Acetyl Amino Metabolite, periplasmatic, no gene assigned.
- Tolcapone N-Acetyl Amino Metabolite [extracellular space] <=> Tolcapone N-Acetyl Amino Metabolite [periplasm]. Tolcapone N-Acetyl Amino Metabolite diffusion extracellular to periplasm, no gene assigned.
- Tolcapone Amine Glucuronide [extracellular space] <=> Tolcapone Amine Glucuronide [periplasm]. Tolcapone Amine Glucuronide diffusion extracellular to periplasm, no gene assigned.
- H+ [periplasm] + Tolcapone Amine Glucuronide [periplasm] => H+ [cytosol] + Tolcapone Amine Glucuronide [cytosol]. Glucuronate transport in via proton symport Tolcapone Amine Glucuronide, periplasmatic, no gene assigned.
- Tolcapone Amine Derivative [cytosol] => Tolcapone Amine Derivative [periplasm]. beta-glucuronidase reaction product export Tolcapone Amine Derivative, periplasmatic, no gene assigned.
- Tolcapone Amine Derivative [extracellular space] <=> Tolcapone Amine Derivative [periplasm]. Tolcapone Amine Derivative diffusion extracellular to periplasm, no gene assigned.
- Tolcapone 3-Beta-D-Glucuronide [extracellular space] <=> Tolcapone 3-Beta-D-Glucuronide [periplasm]. Tolcapone 3-Beta-D-Glucuronide diffusion extracellular to periplasm, no gene assigned.
- H+ [periplasm] + Tolcapone 3-Beta-D-Glucuronide [periplasm] => H+ [cytosol] + Tolcapone 3-Beta-D-Glucuronide [cytosol]. Glucuronate transport in via proton symport Tolcapone 3-Beta-D-Glucuronide, periplasmatic, no gene assigned.
- Tolcapone [cytosol] => Tolcapone [periplasm]. beta-glucuronidase reaction product export Tolcapone?Ñ?è, periplasmatic, no gene assigned.
- Tolcapone [extracellular space] <=> Tolcapone [periplasm]. Tolcapone?Ñ?è diffusion extracellular to periplasm, no gene assigned.
- Tempol Hydroxylamine [cytosol] => Tempol Hydroxylamine [periplasm]. beta-glucuronidase reaction product export Tempol Hydroxylamine, periplasmatic, no gene assigned.
- Tempol Hydroxylamine [extracellular space] <=> Tempol Hydroxylamine [periplasm]. Tempol Hydroxylamine diffusion extracellular to periplasm, no gene assigned.
- Tempol 1-O-Glucuronide And 4-O-Glucoside [extracellular space] <=> Tempol 1-O-Glucuronide And 4-O-Glucoside [periplasm]. Tempol 1-O-Glucuronide And 4-O-Glucoside diffusion extracellular to periplasm, no gene assigned.
- H+ [periplasm] + Tempol 1-O-Glucuronide And 4-O-Glucoside [periplasm] => H+ [cytosol] + Tempol 1-O-Glucuronide And 4-O-Glucoside [cytosol]. Glucuronate transport in via proton symport Tempol 1-O-Glucuronide And 4-O-Glucoside, periplasmatic, no gene assigned.
- Tempol 4-O-Glucuronide [extracellular space] <=> Tempol 4-O-Glucuronide [periplasm]. Tempol 4-O-Glucuronide diffusion extracellular to periplasm, no gene assigned.
- H+ [periplasm] + Tempol 4-O-Glucuronide [periplasm] => H+ [cytosol] + Tempol 4-O-Glucuronide [cytosol]. Glucuronate transport in via proton symport Tempol 4-O-Glucuronide, periplasmatic, no gene assigned.
- Tempol 4-O-Glucoside [cytosol] => Tempol 4-O-Glucoside [periplasm]. beta-glucuronidase reaction product export Tempol 4-O-Glucoside, periplasmatic, no gene assigned.
- Tempol 4-O-Glucoside [extracellular space] <=> Tempol 4-O-Glucoside [periplasm]. Tempol 4-O-Glucoside diffusion extracellular to periplasm, no gene assigned.
- Trehalose [extracellular space] <=> Trehalose [periplasm]. Trehalose diffusion extracellular to periplasm, no gene assigned.
- Phosphoenolpyruvate [cytosol] + Trehalose [periplasm] => Pyruvate [cytosol] + alpha,alpha-Trehalose 6-phosphate [cytosol]. trehalose transport via PEP:Pyr PTS, periplasmatic (EC 2.7.1.69), no gene assigned.
- L-tryptophan [extracellular space] <=> L-tryptophan [periplasm]. L-tryptophan diffusion extracellular to periplasm, no gene assigned.
- H+ [periplasm] + L-tryptophan [periplasm] <=> H+ [cytosol] + L-tryptophan [cytosol]. L-tryptophan reversible transport via proton symport, periplasmatic, no gene assigned.
- thiomethyl-sulphoxide-acetaminophen-glucuronide [extracellular space] <=> thiomethyl-sulphoxide-acetaminophen-glucuronide [periplasm]. thiomethyl-sulphoxide-acetaminophen-glucuronide diffusion extracellular to periplasm, no gene assigned.
- H+ [periplasm] + thiomethyl-sulphoxide-acetaminophen-glucuronide [periplasm] => H+ [cytosol] + thiomethyl-sulphoxide-acetaminophen-glucuronide [cytosol]. Glucuronate transport in via proton symport thiomethyl-sulphoxide-acetaminophen-glucuronide, periplasmatic, no gene assigned.
- thiosulfate(2-) [extracellular space] <=> thiosulfate(2-) [periplasm]. thiosulfate(2-) diffusion extracellular to periplasm, no gene assigned.
- ATP [cytosol] + H2O [cytosol] + thiosulfate(2-) [periplasm] => ADP [cytosol] + H+ [cytosol] + phosphate [cytosol] + thiosulfate(2-) [cytosol]. thiosulfate transport via ABC system, periplasmatic (EC 3.6.3.25), no gene assigned.
- tetradecanoate (n-C14:0) [extracellular space] <=> tetradecanoate (n-C14:0) [periplasm]. tetradecanoate (n-C14:0) diffusion extracellular to periplasm, no gene assigned.
- H+ [periplasm] + tetradecanoate (n-C14:0) [periplasm] => H+ [cytosol] + tetradecanoate (n-C14:0) [cytosol]. Tetradecanoate transport via proton symport, periplasmatic, no gene assigned.
- L-tyrosine [extracellular space] <=> L-tyrosine [periplasm]. L-tyrosine diffusion extracellular to periplasm, no gene assigned.
- H+ [periplasm] + L-tyrosine [periplasm] <=> H+ [cytosol] + L-tyrosine [cytosol]. L-tyrosine reversible transport via proton symport, periplasmatic, no gene assigned.
- uracil [extracellular space] <=> uracil [periplasm]. uracil diffusion extracellular to periplasm, no gene assigned.
- H+ [periplasm] + uracil [periplasm] => H+ [cytosol] + uracil [cytosol]. uracil transport in via proton symport, periplasmatic, no gene assigned.
- Uridine [extracellular space] <=> Uridine [periplasm]. Uridine diffusion extracellular to periplasm, no gene assigned.
- H+ [periplasm] + Uridine [periplasm] <=> H+ [cytosol] + Uridine [cytosol]. Uridine Transport in via Proton Symport Reversible, periplasmatic, no gene assigned.
- Sodium [periplasm] + Uridine [periplasm] => Sodium [cytosol] + Uridine [cytosol]. Uridine Transport in via Sodium Symport, periplasmatic, no gene assigned.
- L-valine [extracellular space] <=> L-valine [periplasm]. L-valine diffusion extracellular to periplasm, no gene assigned.
- ATP [cytosol] + H2O [cytosol] + L-valine [periplasm] => ADP [cytosol] + H+ [cytosol] + phosphate [cytosol] + L-valine [cytosol]. L-valine transport via ABC system, periplasmatic, no gene assigned.
- H+ [periplasm] + L-valine [periplasm] <=> H+ [cytosol] + L-valine [cytosol]. L-valine reversible transport via proton symport, periplasmatic, no gene assigned.
- Xanthine [extracellular space] <=> Xanthine [periplasm]. Xanthine diffusion extracellular to periplasm, no gene assigned.
- H+ [periplasm] + Xanthine [periplasm] => H+ [cytosol] + Xanthine [cytosol]. xanthine transport in via proton symport, periplasmatic, no gene assigned.
- aldehydo-D-xylose [extracellular space] <=> aldehydo-D-xylose [periplasm]. aldehydo-D-xylose diffusion extracellular to periplasm, no gene assigned.
- ATP [cytosol] + H2O [cytosol] + aldehydo-D-xylose [periplasm] => ADP [cytosol] + H+ [cytosol] + phosphate [cytosol] + aldehydo-D-xylose [cytosol]. D-xylose transport via ABC system, periplasmatic, no gene assigned.
- aldehydo-D-xylose [periplasm] <=> aldehydo-D-xylose [cytosol]. D-Xylose Reversible Transport, periplasmatic, no gene assigned.
- Zinc [extracellular space] <=> Zinc [periplasm]. Zinc diffusion extracellular to periplasm, no gene assigned.
- ATP [cytosol] + H2O [cytosol] + Zinc [periplasm] => ADP [cytosol] + H+ [cytosol] + phosphate [cytosol] + Zinc [cytosol]. zinc transport via ABC system, periplasmatic (EC 3.6.3.5), no gene assigned.